One subsystem of Geobacillus_kaustophilus_HTA426_SEED_model (yw595/SEED), a genome-scale metabolic model of Geobacillus kaustophilus HTA426: 7 reactions and 25 genes.

1. 2-Methylpropanoyl-CoA:oxygen 2,3-oxidoreductase, EC 1.3.99.2
   O2 + 2 Isobutyryl-CoA → 2 H2O + 2 Methacrylyl-CoA  (cytosol)
   Genes: peg.3435

2. (S)-3-Hydroxyisobutyryl-CoA hydro-lyase, EC 4.2.1.17
   H2O + Methacrylyl-CoA ⇌ (S)-3-Hydroxyisobutyryl-CoA  (cytosol)
   Genes: (peg.2) or (peg.2127) or (peg.2843) or (peg.2964) or (peg.534) or (peg.763) or (peg.841) or (peg.887 and peg.888)

3. 3-Hydroxy-2-methylpropanoate:NAD+ oxidoreductase, EC 1.1.1.31
   NAD + 3-Hydroxyisobutyrate ⇌ NADH + H+ + 3-Oxo-2-methylpropanoate  (cytosol)
   Genes: (peg.168) or (peg.3006) or (peg.3445) or (peg.885)

4. 2-Methyl-3-oxopropanoate:NAD+ oxidoreductase (CoA-propanoylating), EC 1.2.1.27
   NAD + CoA + 3-Oxo-2-methylpropanoate ⇌ NADH + CO2 + Propionyl-CoA  (cytosol)
   Genes: (peg.275) or (peg.736)

5. 2-methylpropanoyl-CoA:enzyme N6-(dihydrolipoyl)lysine, EC 2.3.1.168
   Dihydrolipoamide + Isobutyryl-CoA ⇌ CoA + S-(2-Methylpropionyl)-dihydrolipoamide  (cytosol)
   Genes: (peg.3260) or (peg.993)

6. rxn07431, EC 1.2.4.4
   Lipoamide + 2-Methyl-1-hydroxypropyl-TPP ⇌ TPP + S-(2-Methylpropionyl)-dihydrolipoamide  (cytosol)
   Genes: (peg.1252 and peg.994) or (peg.3258 and peg.3259) or (peg.873 and peg.875 and peg.876)

7. rxn07430, EC 1.2.4.4
   TPP + H+ + 3-Methyl-2-oxobutanoate → CO2 + 2-Methyl-1-hydroxypropyl-TPP  (cytosol)
   Genes: (peg.1252 and peg.994) or (peg.3258 and peg.3259) or (peg.873 and peg.875 and peg.876)

Subsystem: Valine degradation